One subsystem of Model Exported from COBRA Toolbox (duartetorreserick/Genome-scale_metabolic_reconstruction), a genome-scale metabolic model of an organism or community that the file does not name: 3 reactions and 6 genes.
The model file names no subsystems; reactions are grouped by the subsystem or pathway that their identifiers have in BiGG, VMH, KEGG or MetaCyc, so a group may be only a fragment of its pathway.

1. L-Alanine:2-oxoglutarate aminotransferase, EC 2.6.1.2
   2-oxoglutarate + L-alanine <-> pyruvate + L-glutamate  (cytosol)
   Genes: G_PHVUL.010G123200 or G_PHVUL.002G150800 or G_PHVUL.002G059200
   Rhea 19456; KEGG R00258

2. L-Glutamate:NAD+ oxidoreductase (deaminating), EC 1.4.1.2
   H2O + NAD+ + L-glutamate -> H+ + NADH + ammonium + 2-oxoglutarate  (cytosol)
   Genes: G_PHVUL.004G080200 or G_PHVUL.001G110500 or G_PHVUL.003G225100
   Rhea 15136; KEGG R00243

3. (R)-Lactate:NAD+ oxidoreductase, EC 1.1.1.28
   H+ + pyruvate + NADH -> NAD+ + (R)-lactate  (cytosol)
   Rhea 16371; KEGG R00704

Genes: G_PHVUL.010G123200, G_PHVUL.002G150800, G_PHVUL.002G059200, G_PHVUL.004G080200, G_PHVUL.001G110500, G_PHVUL.003G225100

Subsystem: L-alanine degradation II (to D-lactate)